Mycobacterium_fortuitum_subsp_fortuitum_DSM_46621 (opencobra/cobratoolbox): Citric acid cycle
Organism: Mycolicibacterium fortuitum
25 reactions and 37 genes.

1. Aconitase, EC 4.2.1.3
   Citrate <-> Isocitrate  (cytosol)
   Genes: 1214102.3.peg.2107 or 1214102.3.peg.4093

2. aconitase (half-reaction B, Isocitrate hydro-lyase), EC 4.2.1.3
   cis-Aconitate + Water <-> Isocitrate  (cytosol)
   Genes: g.25575.CDS.4913 and (g.25575.CDS.4913 or g.25575.CDS.2591)

3. Isocitrate Dehydrogenase (NADP)
   Isocitrate + Nicotinamide adenine dinucleotide phosphate -> 2-Oxoglutarate + carbon dioxide + Nicotinamide adenine dinucleotide phosphate - reduced  (cytosol)
   Genes: 1214102.3.peg.2880

4. 2-oxoglutarate synthase (rev)
   carbon dioxide + Reduced ferredoxin + Succinyl-CoA <-> 2-Oxoglutarate + Coenzyme A + Oxidized ferredoxin + proton  (cytosol)
   Genes: 1214102.3.peg.4665 or 1214102.3.peg.4666

5. 2-oxoglutarate dehydrogenase
   2-Oxoglutarate + proton + Thiamine diphosphate -> 3-Carboxy-1-hydroxypropyl-ThPP + carbon dioxide  (cytosol)
   Genes: g.25575.CDS.3270

6. 3-Carboxy-1-hydroxypropyl-ThPP:lipoamide
   3-Carboxy-1-hydroxypropyl-ThPP + lipoamide <-> S-Succinyldihydrolipoamide + Thiamine diphosphate  (cytosol)
   Genes: g.25575.CDS.3270

7. Isocitrate lyase, EC 4.1.3.1
   Isocitrate -> glyoxylate + Succinate  (cytosol)
   Genes: 1214102.3.peg.4523 or 1214102.3.peg.4676

8. succinate dehydrogenase, EC 1.3.5.1
   Flavin adenine dinucleotide oxidized + Succinate <-> Flavin adenine dinucleotide reduced + Fumarate  (cytosol)
   Genes: g.25575.CDS.2993 or g.25575.CDS.2128 or ((g.25575.CDS.2404 or g.25575.CDS.2461) and (g.25575.CDS.2188 or g.25575.CDS.2725 or g.25575.CDS.4671) and unknown gene)

9. fumarate reductase
   Fumarate + Menaquinol 8 -> Menaquinone 8 + Succinate  (cytosol)
   Genes: (1214102.3.peg.2718 and 1214102.3.peg.2719 and 1214102.3.peg.2720 and 1214102.3.peg.2721) or (1214102.3.peg.2762 and 1214102.3.peg.2763 and 1214102.3.peg.2764 and 1214102.3.peg.4602)

10. Malate dehydrogenase (menaquinone 8 as acceptor)
   (S)-malate(2-) + Menaquinone 8 -> Menaquinol 8 + Oxaloacetate  (cytosol)
   Genes: 1214102.3.peg.4892

11. Malate Dehydrogenase, EC 1.1.1.299, 1.1.1.37
   (S)-malate(2-) + Nicotinamide adenine dinucleotide <-> proton + Nicotinamide adenine dinucleotide - reduced + Oxaloacetate  (cytosol)
   Genes: 1214102.3.peg.1553

12. ITP oxaloacetate carboxy lyase adding ITP phosphoenolpyruvate forming, irreversible
   ITP(3-) + Oxaloacetate -> carbon dioxide + IDP(3-) + Phosphoenolpyruvate  (cytosol)
   Genes: g.25575.CDS.1248

13. Oxaloacetate synthase, reversible
   Citrate + Coenzyme A + proton <-> Acetyl-CoA + Water + Oxaloacetate  (cytosol)
   Genes: 1214102.3.peg.3414 or 1214102.3.peg.4485

14. succinate dehydrogenase (irreversible) (menaquinone8)
   Menaquinone 8 + Succinate -> Fumarate + Menaquinol 8  (cytosol)
   Genes: (1214102.3.peg.2718 and 1214102.3.peg.2719 and 1214102.3.peg.2720 and 1214102.3.peg.2721) or (1214102.3.peg.2762 and 1214102.3.peg.2763 and 1214102.3.peg.2764 and 1214102.3.peg.4602)

15. fumarate reductase, EC 1.3.99.1
   2-Demethylmenaquinol 8 + Fumarate -> 2-Demethylmenaquinone 8 + Succinate  (cytosol)
   Genes: (1214102.3.peg.2718 and 1214102.3.peg.2719 and 1214102.3.peg.2720 and 1214102.3.peg.2721) or (1214102.3.peg.2762 and 1214102.3.peg.2763 and 1214102.3.peg.2764 and 1214102.3.peg.4602)

16. succinate dehydrogenase (irreversible)
   Ubiquinone-8 + Succinate -> Fumarate + Ubiquinol-8  (cytosol)
   Genes: (1214102.3.peg.2718 and 1214102.3.peg.2719 and 1214102.3.peg.2720 and 1214102.3.peg.2721) or (1214102.3.peg.2762 and 1214102.3.peg.2763 and 1214102.3.peg.2764 and 1214102.3.peg.4602)

17. fumarate reductase
   Fumarate + Ubiquinol-8 -> Ubiquinone-8 + Succinate  (cytosol)

18. succinyl-CoA synthetase (ADP-forming), EC 6.2.1.5
   ATP + Coenzyme A + Succinate <-> ADP + hydrogenphosphate + Succinyl-CoA  (cytosol)
   Genes: 1214102.3.peg.4609 or 1214102.3.peg.4610

19. succinyl-CoA:enzyme N6-(dihydrolipoyl)lysine S-succinyltransferase, irreversible
   dihydrolipoamide + Succinyl-CoA -> S-Succinyldihydrolipoamide + Coenzyme A  (cytosol)
   Genes: g.25575.CDS.3270

20. Fumarase, EC 4.2.1.2
   Fumarate + Water <-> (S)-malate(2-)  (cytosol)
   Genes: 1214102.3.peg.3574

21. (S)-Malate:FAD oxidoreductase, irreversible
   Flavin adenine dinucleotide oxidized + (S)-malate(2-) -> Flavin adenine dinucleotide reduced + Oxaloacetate  (cytosol)
   Genes: g.25575.CDS.4837

22. Malate dehydrogenase (ubiquinone 8 as acceptor)
   (S)-malate(2-) + Ubiquinone-8 -> Oxaloacetate + Ubiquinol-8  (cytosol)
   Genes: 1214102.3.peg.4892

23. aconitase (half-reaction A, Citrate hydro-lyase), EC 4.2.1.3
   Citrate <-> cis-Aconitate + Water  (cytosol)
   Genes: (g.25575.CDS.2591 or g.25575.CDS.4913) and g.25575.CDS.4913

24. Citrate Lyase, EC 4.1.3.6
   Citrate -> acetate + Oxaloacetate  (cytosol)
   Genes: g.25575.CDS.4744 or g.25575.CDS.1571 or g.25575.CDS.5200

25. succinate dehyrdogenase
   Flavin adenine dinucleotide reduced + Ubiquinone-8 <-> Flavin adenine dinucleotide oxidized + Ubiquinol-8  (cytosol)
   Genes: ((g.25575.CDS.2188 or g.25575.CDS.2725 or g.25575.CDS.4671) and (g.25575.CDS.2404 or g.25575.CDS.2461)) or g.25575.CDS.2993 or g.25575.CDS.2128